Vitamin B6 metabolism in Bifidobacterium vansinderenii
Subsystem of 1984871.0 (lanl/friendlyNets), a genome-scale metabolic model of Bifidobacterium vansinderenii. It holds 7 reactions and 6 genes.
The model file names no subsystems; reactions are grouped by the subsystem or pathway that their identifiers have in BiGG, VMH, KEGG or MetaCyc, so a group may be only a fragment of its pathway.

- 4-(Phosphonooxy)-threonine + H2O -> 4-Hydroxy-L-threonine + Phosphate in the cytosol. O-Phospho-4-hydroxy-L-threonine phospho-lyase (adding water) (EC 4.2.3.1), encoded by WP_093960543.1.
- Pyridoxol + ATP -> Pyridoxine phosphate + ADP + H+ in the cytosol. ATP:pyridoxine 5'-phosphotransferase (EC 2.7.1.-, 2.7.1.35), encoded by WP_093960481.1.
- PM + ATP -> Pyridoxamine phosphate + ADP + H+ in the cytosol. ATP:pyridoxal 5'-phosphotransferase (EC 2.7.1.35), encoded by WP_093960481.1.
- L-Glutamine + Glyceraldehyde3-phosphate + D-Ribulose5-phosphate -> 3 H2O + Phosphate + Pyridoxal phosphate + L-Glutamate + H+ in the cytosol. Pyridoxal 5-phosphate synthase, encoded by WP_093960905.1 or WP_093960904.1.
- Pyridoxal phosphate + H2O -> Pyridoxal + Phosphate in the cytosol. pyridoxal-5'-phosphate phosphohydrolase (EC 3.1.3.74), encoded by WP_093960365.1.
- ATP + Pyridoxal -> ADP + Pyridoxal phosphate + H+ in the cytosol. ATP:pyridoxal 5'-phosphotransferase (EC 2.7.1.35), encoded by WP_093960481.1.
- 2-Oxoglutarate + 4-(Phosphonooxy)-threonine <-> 2-Oxo-3-hydroxy-4-phosphobutanoate + L-Glutamate in the cytosol. O-Phospho-4-hydroxy-L-threonine:2-oxoglutarate aminotransferase (EC 2.6.1.52), encoded by WP_093960190.1.

Genes: WP_093960365.1, WP_093960481.1, WP_093960543.1, WP_093960905.1, WP_093960904.1, WP_093960190.1